coenzyme A biosynthesis I (prokaryotic) in an organism or community that the file does not name
Subsystem of C_beijerinckii_13821 (DriesClose/Validation-PaRMMoSaHN), a genome-scale metabolic model of an organism or community that the file does not name. It holds 5 reactions and 3 genes.

reaction | equation | compartment | EC | gene rule | PMID
rxn09177_c0: (R)-4'-Phosphopantothenate:L-cysteine ligase | CTP + L-Cysteine + 4-phosphopantothenate => PPi + 2 H+ + CMP + (R)-4'-Phosphopantothenoyl-L-cysteine | cytosol | 6.3.2.5 | EGBHEG_19380 | -
rxn02341_c0: N-[(R)-4'-Phosphopantothenoyl]-L-cysteine carboxy-lyase | H+ + (R)-4'-Phosphopantothenoyl-L-cysteine => CO2 + Phosphopantetheine | cytosol | 4.1.1.36 | EGBHEG_19380 | -
rxn02175_c0: ATP:pantetheine-4'-phosphate adenylyltransferase | ATP + Phosphopantetheine <=> PPi + Dephospho-CoA | cytosol | 2.7.7.3 | EGBHEG_19465 | -
rxn00100_c0: ATP:dephospho-CoA 3'-phosphotransferase | ATP + Dephospho-CoA => H+ + ADP + CoA | cytosol | 2.7.1.24 | EGBHEG_17135 | -
rxn12512_c0: (R)-4'-Phosphopantothenate:L-cysteine ligase | ATP + L-Cysteine + 4-phosphopantothenate => PPi + 2 H+ + AMP + (R)-4'-Phosphopantothenoyl-L-cysteine | cytosol | 6.3.2.5 | EGBHEG_19380 | -